EMBL GEMs Enterobacter hormaechei subsp steigerwaltii DSM 16691: NAD Metabolism
Organism: Enterobacter hormaechei subsp steigerwaltii DSM 16691
3 reactions and 3 genes.
The model file names no subsystems; reactions are grouped by the subsystem or pathway that their identifiers have in BiGG, VMH, KEGG or MetaCyc, so a group may be only a fragment of its pathway.

- H2O + NMN -> Phosphate + N Ribosylnicotinamide C11H15N2O5 in the cytosol. Nicotinamide ribonucleotide phosphohydrolase (EC 3.1.3.5), encoded by WP_033486397.1 or WP_069595912.1 or WP_069595913.1.
- H+ + Nicotinate + Alpha-D-Ribose 1-phosphate -> Phosphate + Nicotinate D-ribonucleoside in the cytosol. Nucleotide phosphatase (EC 2.4.2.1), no gene assigned.
- ATP + Nicotinate D-ribonucleoside -> ADP + H+ + Nicotinate D-ribonucleotide in the cytosol. Nicotinate D-ribonucleotide synthase (ATP) (EC 2.7.1.173), encoded by WP_033486397.1 or WP_069595912.1 or WP_069595913.1.